AGORA2 Helicobacter pylori CPY6311: genome-scale metabolic model of Helicobacter pylori CPY6311 (version 2.01)
AGORA2 reconstructs the metabolism of human-associated microbes: drafts from KBase/ModelSEED refined with the DEMETER pipeline (Heinken et al. 2023, PMID 36658342).

The model has 1297 reactions, 1337 metabolites and 622 genes. Metabolites by compartment: cytoplasm 1109, extracellular 114, periplasm 114.
Reactions are grouped by the subsystem they have in other AGORA2 strains.

Subsystems (reactions, genes):
- Transport, periplasmatic: 220, 0
- Glycerophospholipid metabolism: 145, 33
- Exchange/demand reaction: 129, 105
- Fatty acid synthesis: 99, 6
- Nucleotide interconversion: 52, 29
- Cell wall biosynthesis: 35, 26
- Lipopolysaccharide biosynthesis: 31, 20
- Folate metabolism: 25, 20
- Arginine and proline metabolism: 24, 32
- Glycolysis/gluconeogenesis: 21, 20
- Ubiquinone and other terpenoid-quinone biosynthesis: 19, 8
- Pentose phosphate pathway: 19, 16
- Peptide metabolism: 18, 2
- Xenobiotics metabolism: 18, 9
- Valine, leucine, and isoleucine metabolism: 15, 8
- Citric acid cycle: 15, 17
- NAD metabolism: 15, 13
- Glycine, serine, alanine, and threonine metabolism: 14, 14
- Terpenoid backbone biosynthesis: 14, 10
- Lysine metabolism: 13, 18
- Tryptophan metabolism: 13, 20
- Methionine and cysteine metabolism: 13, 13
- Flavonoid, isoflavonoid, and polyphenol metabolism: 13, 8
- Vitamin B6 metabolism: 12, 13
- CoA synthesis: 11, 10
- Purine synthesis: 11, 6
- Miscellaneous: 11, 19
- Vitamin B2 metabolism: 11, 10
- Purine catabolism: 10, 12
- Fatty acid oxidation: 10, 7
- Vitamin B12 metabolism: 10, 1
- Pyruvate metabolism: 10, 18
- Alanine and aspartate metabolism: 10, 10
- Phenylalanine metabolism: 10, 12
- Pyrimidine synthesis: 9, 12
- Glutathione metabolism: 8, 5
- Propanoate metabolism: 8, 12
- Biotin metabolism: 8, 7
- Heme synthesis: 8, 8
- Fructose and mannose metabolism: 8, 10
- Pyrimidine catabolism: 7, 6
- Respiration: 7, 7
- Glutamate metabolism: 7, 8
- Thiamine metabolism: 7, 12
- Tyrosine metabolism: 6, 6
- Aminosugar metabolism: 6, 9
- Pentose and glucuronate interconversions: 6, 7
- Sulfur metabolism: 5, 7
- Urea cycle: 5, 8
- Nucleotide sugar metabolism: 4, 2
- Phenylpropanoid biosynthesis: 4, 2
- Drug metabolism: 4, 1
- Cholesterol metabolism: 4, 3
- O-glycan degradation: 4, 1
- Vitamin A metabolism: 4, 4
- Unassigned: 4, 3
- Beta-alanine metabolism: 3, 4
- N-glycan degradation: 3, 3
- Galactose metabolism: 3, 6
- Bile acid metabolism: 3, 1
- Tetrahydrobiopterin metabolism: 3, 3
- Methane metabolism: 3, 2
- Inositol phosphate metabolism: 3, 4
- ROS detoxification: 3, 7
- Ascorbate and aldarate metabolism: 2, 3
- Zeatin biosynthesis: 2, 2
- Aminobenzoate degradation: 2, 2
- Nucleotide salvage pathway: 2, 3
- Atrazine degradation: 2, 2
- Oxidative phosphorylation: 2, 3
- Squalene and cholesterol synthesis: 2, 3
- tRNA Charging: 2, 3
- Glyoxylate and dicarboxylate metabolism: 2, 1
- Selenoamino acid metabolism: 2, 2
- Histidine metabolism: 2, 3
- Taurine and hypotaurine metabolism: 2, 4
- Histone phosphorylation: 2, 4
- Limonene and pinene degradation: 2, 2
- Benzoate degradation: 1, 1
- Butanoate metabolism: 1, 2
- Carbon fixation pathways in prokaryotes: 1, 2
- Plant polysaccharide degradation: 1, 1
- Steroid metabolism: 1, 1
- Transport, extracellular: 1, 0
- C5-branched dibasic acid metabolism: 1, 2
- Geraniol degradation: 1, 2
- Sphingolipid metabolism: 1, 2
- Naphthalene degradation: 1, 1
- Cyanoamino acid metabolism: 1, 2
- Starch and sucrose metabolism: 1, 1
- Isoquinoline alkaloid biosynthesis: 1, 1
- Others: 1, 2
- Bile acid synthesis: 1, 1
- Reactions with no subsystem: 1, 0